Lactobacillus ruminis DSM 20403 = NBRC 102161 (Tjmoutinho/Lactobacillus): Glycolysis / Gluconeogenesis
Organism: Ligilactobacillus ruminis DSM 20403 = NBRC 102161
19 reactions and 26 genes.
The model file names no subsystems; reactions are grouped by the subsystem or pathway that their identifiers have in BiGG, VMH, KEGG or MetaCyc, so a group may be only a fragment of its pathway.

- ATP + Oxaloacetate → ADP + CO2 + Phosphoenolpyruvate in the cytosol. ATP:oxaloacetate carboxy-lyase (transphosphorylating;phosphoenolpyruvate-forming) (EC 4.1.1.49), encoded by 1423798_._5_._peg_._1932.
- Oxaloacetate + ITP ⇌ CO2 + Phosphoenolpyruvate + IDP in the cytosol. ITP:oxaloacetate carboxy-lyase (adding ITP; phosphoenolpyruvate-forming) (EC 4.1.1.32), encoded by 1423798_._5_._peg_._898.
- ATP + Pyruvate ⇌ ADP + Phosphoenolpyruvate + H+ in the cytosol. ATP:pyruvate 2-O-phosphotransferase (EC 2.7.1.40), encoded by 1423798_._5_._peg_._809.
- 2-Phospho-D-glycerate ⇌ H2O + Phosphoenolpyruvate in the cytosol. 2-phospho-D-glycerate hydro-lyase (phosphoenolpyruvate-forming) (EC 4.2.1.11), encoded by 1423798_._5_._peg_._471.
- H2O + Salicin-6P → beta-D-Glucose 6-phosphate + Saligenin in the cytosol. Salicin 6-phosphate glucohydrolase (EC 3.2.1.86), encoded by (1423798_._5_._peg_._175 or 1423798_._5_._peg_._1759 or 1423798_._5_._peg_._371 or 1423798_._5_._peg_._407) or (1423798_._5_._peg_._175 or 1423798_._5_._peg_._1759 or 1423798_._5_._peg_._371 or 1423798_._5_._peg_._407).
- beta-D-Glucose 6-phosphate ⇌ D-fructose-6-phosphate in the cytosol. beta-D-Glucose 6-phosphate ketol-isomerase (EC 5.3.1.9), encoded by 1423798_._5_._peg_._943.
- ATP + beta-D-Glucose ⇌ ADP + H+ + beta-D-Glucose 6-phosphate in the cytosol. ATP:beta-D-glucose 6-phosphotransferase (EC 2.7.1.1, 2.7.1.2), encoded by 1423798_._5_._peg_._2201.
- D-glucose-6-phosphate ⇌ beta-D-Glucose 6-phosphate in the cytosol. alpha-D-Glucose 6-phosphate ketol-isomerase (EC 5.1.3.15, 5.3.1.9), encoded by 1423798_._5_._peg_._943.
- NAD + Phosphate + Glyceraldehyde3-phosphate ⇌ NADH + H+ + 1,3-Bisphospho-D-glycerate in the cytosol. D-Glyceraldehyde-3-phosphate:NAD+ oxidoreductase(phosphorylating) (EC 1.2.1.12, 1.2.1.59), encoded by 1423798_._5_._peg_._468.
- ATP + 3-Phosphoglycerate ⇌ ADP + 1,3-Bisphospho-D-glycerate in the cytosol. ATP:3-phospho-D-glycerate 1-phosphotransferase (EC 2.7.2.3), encoded by 1423798_._5_._peg_._469.
- H+ + 1,3-Bisphospho-D-glycerate ⇌ DPG in the cytosol. 3-phospho-D-glycerate 1,2-phosphomutase (EC 5.4.2.1, 5.4.2.4), encoded by 1423798_._5_._peg_._2069.
- Oxaloacetate + GTP → CO2 + GDP + Phosphoenolpyruvate in the cytosol. GTP:oxaloacetate carboxy-lyase (adding GTP;phosphoenolpyruvate-forming) (EC 4.1.1.32), encoded by 1423798_._5_._peg_._898.
- NAD + L-Lactate ⇌ NADH + Pyruvate + H+ in the cytosol. (S)-Lactate:NAD+ oxidoreductase (EC 1.1.1.27), encoded by (1423798_._5_._peg_._1622 or 1423798_._5_._peg_._2032) or (1423798_._5_._peg_._1622 or 1423798_._5_._peg_._2032).
- Glyceraldehyde3-phosphate ⇌ Glycerone-phosphate in the cytosol. D-glyceraldehyde-3-phosphate aldose-ketose-isomerase (EC 5.3.1.1), encoded by 1423798_._5_._peg_._470.
- H2O + Arbutin-6P → Quinol + beta-D-Glucose 6-phosphate in the cytosol. Arbutin 6-phosphate glucohydrolase (EC 3.2.1.86), encoded by (1423798_._5_._peg_._175 or 1423798_._5_._peg_._1759 or 1423798_._5_._peg_._371 or 1423798_._5_._peg_._407) or (1423798_._5_._peg_._175 or 1423798_._5_._peg_._1759 or 1423798_._5_._peg_._371 or 1423798_._5_._peg_._407).
- 2-Phospho-D-glycerate ⇌ 3-Phosphoglycerate in the cytosol. 2-Phospho-D-glycerate 2,3-phosphomutase (EC 5.4.2.1, 5.4.2.11, 5.4.2.12), encoded by 1423798_._5_._peg_._1416 or 1423798_._5_._peg_._1551 or 1423798_._5_._peg_._1807 or 1423798_._5_._peg_._498 or 1423798_._5_._peg_._794.
- NAD + Ethanol ⇌ NADH + H+ + Acetaldehyde in the cytosol. Ethanol:NAD+ oxidoreductase (EC 1.1.1.1, 1.1.1.71), encoded by (1423798_._5_._peg_._1531 or 1423798_._5_._peg_._1871 or 1423798_._5_._peg_._721) or (1423798_._5_._peg_._1531 or 1423798_._5_._peg_._1871 or 1423798_._5_._peg_._721).
- Glucose-1-phosphate ⇌ D-glucose-6-phosphate in the cytosol. alpha-D-Glucose 1-phosphate 1,6-phosphomutase (EC 5.4.2.2, 5.4.2.5), encoded by 1423798_._5_._peg_._331.
- D-Glucose ⇌ beta-D-Glucose in the cytosol. D-glucose 1-epimerase (EC 5.1.3.3), encoded by 1423798_._5_._peg_._7.

Genes: 1423798_._5_._peg_._1932, 1423798_._5_._peg_._898, 1423798_._5_._peg_._809, 1423798_._5_._peg_._175, 1423798_._5_._peg_._1759, 1423798_._5_._peg_._371, 1423798_._5_._peg_._407, 1423798_._5_._peg_._468, 1423798_._5_._peg_._943, 1423798_._5_._peg_._1622, 1423798_._5_._peg_._2032, 1423798_._5_._peg_._470, 1423798_._5_._peg_._2201, 1423798_._5_._peg_._469, 1423798_._5_._peg_._1416, 1423798_._5_._peg_._1551, 1423798_._5_._peg_._1807, 1423798_._5_._peg_._498, 1423798_._5_._peg_._794, 1423798_._5_._peg_._1531, 1423798_._5_._peg_._1871, 1423798_._5_._peg_._721, 1423798_._5_._peg_._471, 1423798_._5_._peg_._2069, 1423798_._5_._peg_._331, 1423798_._5_._peg_._7